AGORA2 Helicobacter pylori Hp M3, a genome-scale metabolic model of Helicobacter pylori Hp M3: subsystems with one or two reactions
Reactions are grouped by the subsystem they have in other AGORA2 strains.

Ascorbate and aldarate metabolism
- 2-Dehydro-3-deoxy-L-pentonate => 2,5-Dioxopentanoate + H2O in the cytoplasm. 2-Dehydro-3-deoxy-L-arabinonate hydro-lyase (EC 4.2.1.43), encoded by AYS18_RS01125 or WP_000659892.1.
- L-gulono-1,4-lactone + H2O <=> L-gulonate + H+ in the cytoplasm. L-Gulono-1,4-lactone lactonohydrolase, encoded by WP_000174026.1.

Benzoate degradation
- 2-Hydroxymuconate <=> 4-Oxalocrotonate in the cytoplasm. 4-oxalocrotonate tautomerase (EC 5.3.2.6), encoded by AYS18_RS05795.

Butanoate metabolism
- 2-Oxoglutarate + H+ + NADH <=> 2-hydroxyglutarate + NAD+ in the cytoplasm. 2-hydroxyglutarate dehydrogenase (EC 1.1.99.2), encoded by WP_000285087.1 or AYS18_RS01385.

Zeatin biosynthesis
- ATP + Dimethylallyl diphosphate + H+ <=> Isopentenyladenosine-5-triphosphate + Diphosphate in the cytoplasm. 2-Isopentenyl-diphosphate:ATP delta2-isopentenyltransferase, encoded by WP_000636105.1 or AYS18_RS06975.
- ADP + Dimethylallyl diphosphate + H+ <=> Isopnetenyladenosine-5-diphosphate + Diphosphate in the cytoplasm. 2-Isopentenyl-diphosphate:ADP delta2-isopentenyltransferase, encoded by AYS18_RS06975 or WP_000636105.1.

Carbon fixation pathways in prokaryotes
- 3-hydroxypropanoyl-CoA(4-) <=> H2O + acryloyl-CoA(4-) in the cytoplasm. 3-Hydroxypropionyl-CoA hydro-lyase, encoded by AYS18_RS05250 or WP_001124019.1.

Aminobenzoate degradation
- 4-hydroxybenzoate + H+ <=> CO2 + Phenol in the cytoplasm. 4 hydroxybenzoate carboxy lyase phenol forming, encoded by WP_000226171.1.
- Benzamide + H2O => benzoate + Ammonium in the cytoplasm. Acylamide aminohydrolase (EC 3.5.1.4), encoded by AYS18_RS02335.

Plant polysaccharide degradation
- Apigenin 7-O-beta-D-glucoside + UDP-apiose <=> Apigenin 7-O-[beta-D-apiosyl-(1->2)-beta-D-glucoside] + H+ + UDP in the cytoplasm. UDP-apiose:apigenin 7-O-beta-D-glucoside 2-O-beta-D-apiofuranosyltransferase, encoded by AYS18_RS02270.

Steroid metabolism
- Acetyl-CoA + cortisol <=> CoA + Hydrocortisone acetate in the cytoplasm. Acetyl-CoA:cortisol O-acetyltransferase, encoded by WP_000886309.1.

Nucleotide salvage pathway
- Adenine + 5-Phospho-alpha-D-ribose 1-diphosphate => AMP + Diphosphate in the cytoplasm. Adenine Phosphoribosyltransferase (EC 2.4.2.7, 2.4.2.8), encoded by AYS18_RS03595 or WP_001006098.1.
- Guanine + 5-Phospho-alpha-D-ribose 1-diphosphate => GMP + Diphosphate in the cytoplasm. Guanine Phosphoribosyltransferase (EC 2.4.2.22, 2.4.2.7, 2.4.2.8), encoded by AYS18_RS04415.

Atrazine degradation
- Biuret + H2O <=> Allophanate + Ammonium in the cytoplasm. biuret amidohydrolase, encoded by AYS18_RS04715 or WP_001185853.1.
- Biuret + H2O + H+ <=> CO2 + Ammonium + Urea in the cytoplasm. Biuret amidohydrolase, encoded by AYS18_RS04715 or WP_001185853.1.

Transport, extracellular
- Benzamide [extracellular] <=> Benzamide [periplasm]. Benzamide diffusion extracellular to periplasm, no gene assigned.

C5-branched dibasic acid metabolism
- (3S)-Citryl-CoA <=> Acetyl-CoA + H+ + Oxaloacetate in the cytoplasm. (3S)-citryl-CoA oxaloacetate-lyase (acetyl-CoA-forming), encoded by AYS18_RS02330 or WP_000208866.1.

Oxidative phosphorylation
- 2 Ferrocytochrome C + Hydrogen peroxide + 2 H+ => 2 Ferricytochrome c + 2 H2O in the cytoplasm. Cytochrome c peroxidase (EC 1.11.1.5), encoded by WP_000881264.1.
- H2O + Diphosphate => H+ + 2 phosphate in the cytoplasm. Inorganic Diphosphatase (EC 3.6.1.1), encoded by WP_001047386.1 or AYS18_RS03850.

Squalene and cholesterol synthesis
- (R)-5-Diphosphomevalonate + ATP => ADP + CO2 + Isopentenyl diphosphate + phosphate in the cytoplasm. Diphosphomevalonate Decarboxylase, Cytosol, encoded by WP_001879169.1.
- Farnesyl diphosphate <=> alpha-Farnesene + Diphosphate in the cytoplasm. (2E,6E)-farnesyl-diphosphate diphosphate-lyase(alpha-farnesene-forming), encoded by WP_001094018.1 or AYS18_RS04080.

tRNA Charging
- L-Glutamyl-tRNA(Glu) + H+ + NADPH => L-Glutamate 1-semialdehyde + NADP+ + tRNA (Glu) in the cytoplasm. glutamyl-tRNA reductase (EC 1.2.1.70), encoded by WP_000418394.1 or AYS18_RS02060.
- ATP + L-glutamate + tRNA (Glu) => AMP + L-Glutamyl-tRNA(Glu) + Diphosphate in the cytoplasm. Glutamyl-tRNA synthetase (EC 6.1.1.17), encoded by AYS18_RS03105.

Glyoxylate and dicarboxylate metabolism
- glycolate + O2 => glyoxylate + Hydrogen peroxide in the cytoplasm. Glycolate oxidase (EC 1.1.3.15), encoded by AYS18_RS03275.
- O2 + (S)-2-Hydroxy acid <=> 2-Oxocarboxylate + Hydrogen peroxide in the cytoplasm. (S)-2-Hydroxy-acid:oxygen 2-oxidoreductase, encoded by AYS18_RS03275.

Geraniol degradation
- H2O + NAD+ + trans-Citral <=> Geranic acid + 2 H+ + NADH in the cytoplasm. geranial:NAD+ oxidoreductase, encoded by WP_000860875.1 or AYS18_RS06745.

Sphingolipid metabolism
- H2O + sphingomyelin betaine => choline phosphate(1-) + N-acylsphingosine + H+ in the cytoplasm. Sphingomyelin Phosphodiesterase (EC 3.1.4.12), encoded by WP_000733546.1 or AYS18_RS01425.

Selenoamino acid metabolism
- H2O + selenomethionine <=> 2-Oxobutanoate + Methaneselenol + Ammonium in the cytoplasm. Cystathionine Gamma-Lyase (EC 4.4.1.1), encoded by 992119.3.309.peg.
- Selenohomocysteine + L-serine => H2O + Selenocystathionine in the cytoplasm. Selanocystathionine Beta-Synthase (EC 4.2.1.22), encoded by AYS18_RS01440.

Histidine metabolism
- H2O + Indole-3-acetamide => indole-3-acetate + Ammonium in the cytoplasm. iad[c] amidohydrolase (EC 3.5.1.4), encoded by AYS18_RS02335.
- 4-Imidazolone-5-propanoate + H2O => N-Formimidoyl-L-glutamate + H+ in the cytoplasm. Imidazolonepropionase (EC 3.5.2.7), encoded by WP_000604480.1 or AYS18_RS00535.

Taurine and hypotaurine metabolism
- L-cysteate(1-) + H+ => CO2 + Taurine in the cytoplasm. 3-Sulfoalanine Carboxy-Lyase (EC 4.1.1.15, 4.1.1.29), encoded by WP_001158533.1 or AYS18_RS05620.
- L-arginine + Taurine <=> Ornithine + Taurocyamine in the cytoplasm. L-arginine:taurine amidinotransferase, encoded by WP_001155081.1 or AYS18_RS00285.

Histone phosphorylation
- Protein serine <=> [Protein]-D-serine in the cytoplasm. [Protein]-L-serine epimerase, encoded by AYS18_RS03485 or WP_000690370.1.
- ATP + Protein histidine => ADP + H+ + Protein N-pros-phosphohistidine in the cytoplasm. ATP:protein-L-histidine N(pi)-phosphotransferase, encoded by AYS18_RS05705 or WP_000404801.1.

Limonene and pinene degradation
- cis-2-Methyl-5-isopropylhexa-2,5-dienal + H2O + NAD+ <=> cis-2-Methyl-5-isopropylhexa-2,5-dienoic acid + 2 H+ + NADH in the cytoplasm. cis-2-Methyl-5-isopropylhexa-2,5-dienal dehydrogenase, encoded by WP_000860875.1 or AYS18_RS06745.
- H2O + NAD+ + trans-2-Methyl-5-isopropylhexa-2,5-dienal <=> 2 H+ + NADH + trans-2-Methyl-5-isopropylhexa-2,5-dienoic acid in the cytoplasm. trans-2-Methyl-5-isopropylhexa-2,5-dienal dehydrogenase, encoded by AYS18_RS06745 or WP_000860875.1.

Naphthalene degradation
- 2-Methylnaphthalene + Fumarate => Naphthyl-2-methyl-succinic acid in the cytoplasm. Spore photoproduct lyase (EC 4.1.99.-), encoded by WP_000603412.1.

Cyanoamino acid metabolism
- (Z)-Phenylacetaldehyde oxime <=> Benzyl cyanide + H2O in the cytoplasm. (Z)-phenylacetaldehyde-oxime hydro-lyase, encoded by AYS18_RS05880 or WP_000918012.1.

Starch and sucrose metabolism
- 2 Sucrose <=> 1F-beta-D-Fructosylsucrose + D-glucose in the cytoplasm. Sucrose:sucrose 1F-beta-D-fructosyltransferase, encoded by WP_000559397.1.

Isoquinoline alkaloid biosynthesis
- S-Adenosyl-L-methionine + Phospholipid olefinic fatty acid <=> S-Adenosyl-L-homocysteine + H+ + Phospholipid methylene fatty acid in the cytoplasm. S-Adenosyl-L-methionine:unsaturated-phospholipid methyltransferase, encoded by AYS18_RS00225.

Others
- H2O + Peptide-L-methionine + Oxidized thioredoxin <=> Peptide-L-methionine (R)-S-oxide + Reduced thioredoxin in the cytoplasm. Peptide-methionine thioredoxin-disulfide S-oxidoreductase, encoded by AYS18_RS01985 or WP_000699030.1.

Unassigned
- Isocitrate + NADP+ <=> oxalatosuccinate(3-) + H+ + NADPH in the cytoplasm. Isocitrate:NADP+ Oxidoreductase (Decarboxylating) Ec:1.1.1.42, encoded by AYS18_RS01045.
- oxalatosuccinate(3-) + H+ => 2-Oxoglutarate + CO2 in the cytoplasm. Oxalosuccinate:NADP+ Oxidoreductase (Decarboxylating) Ec:1.1.1.42, encoded by AYS18_RS01045.

CoA catabolism
- N-[(R)-pantothenoyl]-L-cysteinate + ATP <=> N-((R)-4-Phosphopantothenoyl)-L-cysteine + ADP + H+ in the cytoplasm. ATP:Pantothenate 4-Phosphotransferase (EC 2.7.1.33), encoded by WP_033590622.1.

Bile acid synthesis
- NAD+ + 5beta-cholestane-3alpha,7alpha,26-triol <=> H+ + NADH + 3alpha,7alpha-dihydroxy-5beta-cholestan-26-al in the cytoplasm. Alcohol Dehydrogenase Bile Acid Biosynthesis, encoded by AYS18_RS05230 or AYS18_RS00545.